Lactobacillus acidipiscis DSM 15836 (Tjmoutinho/Lactobacillus): Drug metabolism - cytochrome P450
Organism: Ligilactobacillus acidipiscis DSM 15836
3 reactions and 4 genes.
The model file names no subsystems; reactions are grouped by the subsystem or pathway that their identifiers have in BiGG, VMH, KEGG or MetaCyc, so a group may be only a fragment of its pathway.

1. 4-hydroxy-5-phenyltetrahydro-1,3-oxazin-2-one:NAD+ oxidoreductase (rxn11838_c), EC 1.1.1.1
   NAD + 4-Hydroxy-5-phenyltetrahydro-1,3-oxazin-2-one <-> NADH + H+ + 5-Phenyl-1,3-oxazinane-2,4-dione  (cytosol)
   Genes: 1423716_._3_._peg_._2314 or 1423716_._3_._peg_._2474 or 1423716_._3_._peg_._850 or 1423716_._3_._peg_._851

2. alcophosphamide:NAD+ oxidoreductase (rxn11809_c), EC 1.1.1.1
   NADH + H+ + Aldophosphamide <-> NAD + Alcophosphamide  (cytosol)
   Genes: 1423716_._3_._peg_._2314 or 1423716_._3_._peg_._2474 or 1423716_._3_._peg_._850 or 1423716_._3_._peg_._851

3. 2-phenyl-1,3-propanediol monocarbamate:NAD+ oxidoreductase (rxn11834_c), EC 1.1.1.1
   NAD + 2-Phenyl-1,3-propanediol monocarbamate <-> NADH + H+ + 3-Carbamoyl-2-phenylpropionaldehyde  (cytosol)
   Genes: 1423716_._3_._peg_._2314 or 1423716_._3_._peg_._2474 or 1423716_._3_._peg_._850 or 1423716_._3_._peg_._851

Genes: 1423716_._3_._peg_._2314, 1423716_._3_._peg_._2474, 1423716_._3_._peg_._850, 1423716_._3_._peg_._851